One subsystem of 1261057.4 (emmamglass/bacterialvaginosis_interactions), a genome-scale metabolic model of Gardnerella vaginalis JCP7275: 4 reactions and 3 genes.
The model file names no subsystems; reactions are grouped by the subsystem or pathway that their identifiers have in BiGG, VMH, KEGG or MetaCyc, so a group may be only a fragment of its pathway.
Identifiers like gvh:HMPREF9231_0304 are KEGG genes, often of other species, which seem to stand in for this genome's matching genes.

reaction | equation | compartment | EC | gene rule | PMID
Propionyl-Coa Carboxylase | ATP + Propionyl-CoA + H2CO3 → D-methylmalonyl-CoA + ADP + Phosphate + H+ | cytosol | 6.4.1.3 | gvh:HMPREF9231_0304 or gvg:HMPREF0421_21230 | -
Valine Transaminase | 2-Oxoglutarate + L-Valine ⇌ L-Glutamate + 3-Methyl-2-oxobutanoate | cytosol | 2.6.1.42, 2.6.1.6 | gvg:HMPREF0421_20722 | -
Isoleucine Transaminase | L-Isoleucine + 2-Oxoglutarate ⇌ 3MOP + L-Glutamate | cytosol | 2.6.1.42 | gvg:HMPREF0421_20722 | -
BRANCHED-CHAINAMINOTRANSFERLEU-RXN | L-Leucine + 2-Oxoglutarate ⇌ 4MOP + L-Glutamate | cytosol | 2.6.1.42, 2.6.1.6, 2.6.1.67 | gvg:HMPREF0421_20722 | -

Genes: gvh:HMPREF9231_0304, gvg:HMPREF0421_21230, gvg:HMPREF0421_20722

Subsystem: Valine, leucine and isoleucine degradation